2025-01-21-mbm-glucose-gf (C-CoMP-STC/GEM-mit1002): Glycerolipid metabolism
Organism: an organism or community that the file does not name
3 reactions and 3 genes.
The model file names no subsystems; reactions are grouped by the subsystem or pathway that their identifiers have in BiGG, VMH, KEGG or MetaCyc, so a group may be only a fragment of its pathway.

1. glycerol:NAD+ 2-oxidoreductase (rxn00762_c0), EC 1.1.1.6
   Glycerone + NADH + H+ -> NAD + Glycerol  (cytosol)
   Rhea 13772; KEGG R01034; MetaNetX MNXR100326

2. Glycerol:NAD+ oxidoreductase (rxn00763_c0), EC 1.1.1.1, 1.1.1.-, 1.1.1.72, 1.1.1.21
   NAD + Glycerol <-> NADH + H+ + D-Glyceraldehyde  (cytosol)
   Genes: 616_gene and 1394_gene
   Rhea 30030; KEGG R01036; MetaNetX MNXR95709

3. D-Glyceraldehyde:NAD+ oxidoreductase (rxn01286_c0), EC 1.2.1.3
   H2O + NAD + D-Glyceraldehyde -> NADH + 2 H+ + Glycerate  (cytosol)
   Genes: 517_gene
   Rhea 36048, 30786; KEGG R01752; MetaNetX MNXR141907, MNXR100310

Genes: 616_gene, 1394_gene, 517_gene